# De Novo Triacylglycerol Biosynthesis TG(18:1(9Z)/22:5(7Z,10Z,13Z,16Z,19Z)/20:1(11Z)) (SMP0022533, PW023408)

Organism: Homo sapiens
Category: Metabolite Pathway / Metabolic

## Summary
A triglyceride (TG, triacylglycerol, TAG, or triacylglyceride) is an ester derived from glycerol and three fatty acids. Triglycerides are the main constituents of body fat in humans and other animals, as well as vegetable fat. They are also present in the blood to enable the bidirectional transference of adipose fat and blood glucose from the liver, and are a major component of human skin oils. (Wikipedia) De novo biosynthesis of triglycerides is also known as the phosphatidic acid pathway, and it is mainly associated with the liver and adipose tissue. All membrane-localized enzymes are coloured dark green in the image. First, dihydroxyacetone phosphate (or glycerone phosphate) from glycolysis is used by the cytosolic enzyme glycerol-3-phosphate dehydrogenase [NAD(+)] to synthesize sn-glycerol 3-phosphate. Second, the mitochondrial outer membrane enzyme glycerol-3-phosphate acyltransferase esterifies an acyl-group to the sn-1 position of sn-glycerol 3-phosphate to form 1-acyl-sn-glycerol 3-phosphate (lysophosphatidic acid or LPA). The next three steps are localized to the endoplasmic reticulum membrane. The enzyme 1-acyl-sn-glycerol-3-phosphate acyltransferase converts LPA into phosphatidic acid (1,2-diacyl-sn-glycerol 3-phosphate) by esterifying an acyl-group to the sn-2 position of the glycerol backbone. Next, magnesium-dependent phosphatidate phosphatase catalyzes the conversion of phosphatidic acid into diacylglycerol. Last, the enzyme diacylglycerol O-acyltransferase synthesizes triacylglycerol from diacylglycerol and a fatty acyl-CoA.

## Reactions and transport
1. NADH + Dihydroxyacetone phosphate + Hydrogen Ion => NAD + Glycerol 3-phosphate; catalysed by Glycerol-3-phosphate dehydrogenase [NAD(+)], cytoplasmic (GPD1)
2. Oleoyl-CoA + Glycerol 3-phosphate => Coenzyme A + LPA(18:1(9Z)/0:0); catalysed by Glycerol-3-phosphate acyltransferase 1, mitochondrial (GPAM)
3. Clupanodonoyl-CoA + LPA(18:1(9Z)/0:0) => Coenzyme A + PA(18:1(9Z)/22:5(7Z,10Z,13Z,16Z,19Z)); catalysed by 1-acyl-sn-glycerol-3-phosphate acyltransferase alpha (AGPAT1)
4. Water + PA(18:1(9Z)/22:5(7Z,10Z,13Z,16Z,19Z)) => DG(18:1(9Z)/22:5(7Z,10Z,13Z,16Z,19Z)/0:0) + Phosphate; catalysed by Phosphatidate phosphatase LPIN1 (LPIN1)
5. Gondoyl-CoA + DG(18:1(9Z)/22:5(7Z,10Z,13Z,16Z,19Z)/0:0) => Coenzyme A + TG(18:1(9Z)/22:5(7Z,10Z,13Z,16Z,19Z)/20:1(11Z)); catalysed by Diacylglycerol O-acyltransferase 1 (DGAT1)

## Linked pathways
Glycolysis via Dihydroxyacetone phosphate

## Proteins
Glycerol-3-phosphate acyltransferase 1, mitochondrial (GPAM, Q9HCL2); Glycerol-3-phosphate dehydrogenase [NAD(+)], cytoplasmic (GPD1, P21695); 1-acyl-sn-glycerol-3-phosphate acyltransferase alpha (AGPAT1, Q99943); Diacylglycerol O-acyltransferase 1 (DGAT1, O75907); Phosphatidate phosphatase LPIN1 (LPIN1, Q14693)

## Metabolites
Clupanodonoyl-CoA; Coenzyme A; DG(18:1(9Z)/22:5(7Z,10Z,13Z,16Z,19Z)/0:0); Dihydroxyacetone phosphate; Glycerol 3-phosphate; Gondoyl-CoA; Hydrogen Ion; LPA(18:1(9Z)/0:0); NAD; NADH; Oleoyl-CoA; PA(18:1(9Z)/22:5(7Z,10Z,13Z,16Z,19Z)); Phosphate; TG(18:1(9Z)/22:5(7Z,10Z,13Z,16Z,19Z)/20:1(11Z)); Water

## References
PMID 18238778, PMID 21873652, PMID 16214399, PMID 8944226, PMID 24549054, PMID 7772607, PMID 14702039, PMID 17974005